Generated by homology with MetaCyc database (JunGeng/Microbiota-D3): D-fructuronate degradation
Organism: Lachnospiraceae bacterium 1 4 56FAA
4 reactions and 5 genes.

- D-mannonate + NAD+ ⇌ (2S,3S,4S)-2,3,4,6-tetrahydroxy-5-oxohexanoate + NADH + H+ in the system. D-mannonate oxidoreductase;D-mannonate dehydrogenase (EC 1.1.1.57), encoded by WP_009267236.1.
- D-mannonate → 2-dehydro-3-deoxy-D-gluconate + H2O in the system. D-mannonate dehydratase (EC 4.2.1.8), encoded by WP_009267237.1.
- 2-dehydro-3-deoxy-D-gluconate + ATP → 2-dehydro-3-deoxy-D-gluconate 6-phosphate + ADP + H+ in the system. 2-keto-3-deoxygluconate kinase;2-dehydro-3-deoxygluconokinase;2-keto-3-deoxy-gluconate kinase;2-dehydro-3-deoxy-D-gluconate kinase;2-dehydro-3-deoxygluconate kinase (EC 2.7.1.178, 2.7.1.45), encoded by WP_009267220.1 or WP_009267370.1.
- 2-dehydro-3-deoxy-D-gluconate 6-phosphate → D-glyceraldehyde 3-phosphate + pyruvate in the system. 2-dehydro-3-deoxy-D-gluconate-6-phosphate aldolase;2-keto-3-deoxygluconate 6-phosphate aldolase;2-dehydro-3-deoxy-phosphogluconate aldolase;2-dehydro-3-deoxy-D-gluconate-6-phosphate D-glyceraldehyde-3-phosphate-lyase (pyruvate-forming) (EC 4.1.2.55, 4.1.2.14), encoded by WP_009267221.1.

Genes: WP_009267221.1, WP_009267220.1, WP_009267370.1, WP_009267236.1, WP_009267237.1